KBase model GCF_900078695.1: Lipopolysaccharide biosynthesis
Organism: Bordetella trematum
18 reactions and 12 genes.
The model file names no subsystems; reactions are grouped by the subsystem or pathway that their identifiers have in BiGG, VMH, KEGG or MetaCyc, so a group may be only a fragment of its pathway.

- H2O + Phosphoenolpyruvate + D-Arabinose5-phosphate → Phosphate + 3-Deoxy-D-manno-octulosonate8-phosphate in the cytosol. phosphoenolpyruvate:D-arabinose-5-phosphate C-(1-carboxyvinyl)transferase (phosphate-hydrolysing, 2-carboxy-2-oxoethyl-forming) (EC 2.5.1.55, 4.1.2.16), encoded by A6744_RS02455.
- H2O + 3-Deoxy-D-manno-octulosonate8-phosphate → Phosphate + KDO in the cytosol. 3-Deoxy-D-manno-octulosonate-8-phosphate 8-phosphohydrolase (EC 3.1.3.45), encoded by A6744_RS04230.
- CTP + KDO → PPi + H+ + CMP-KDO in the cytosol. CTP:3-deoxy-D-manno-octulosonate cytidylyltransferase (EC 2.7.7.38), encoded by A6744_RS17910.
- CMP-KDO + KDO-lipid IV(A) → CMP + H+ + kdo2-lipid iva in the cytosol. CMP-3-deoxy-D-manno-oct-2-ulosonate:(KDO)-lipid IVA 3-deoxy-D-manno-oct-2-ulosonate transferase (EC 2.4.99.13), no gene assigned.
- kdo2-lipid iva + Dodecanoyl-ACP → Lauroyl-KDO2-lipid IV(A) + ACP in the cytosol. Endotoxin Synthesis (lauroyl transferase) (EC 2.3.1.-, 2.3.1.241), encoded by A6744_RS06880 and A6744_RS06875.
- Lauroyl-KDO2-lipid IV(A) + Myristoyl-ACP → kdo2-lipid a + ACP in the cytosol. Endotoxin Synthesis (myristoyl transferase) (EC 2.3.1.-), no gene assigned.
- CMP-KDO + Lipid IV(A) → CMP + H+ + KDO-lipid IV(A) in the cytosol. CMP-3-deoxy-D-manno-oct-2-ulosonate:lipid IVA 3-deoxy-D-manno-oct-2-ulosonate transferase (EC 2.4.99.12), no gene assigned.
- UDP-N-acetylglucosamine + H+ + HMA → UDP-3-O-(beta-hydroxymyristoyl)-N-acetylglucosamine + ACP in the cytosol. (R)-3-Hydroxytetradecanoly-[acyl-carrier-protein]:UDP-N-acetyl-glucosamine 3-O-(3-hydroxytetradecanoyl)transferase (EC 2.3.1.129), encoded by A6744_RS16735.
- H2O + UDP-3-O-(beta-hydroxymyristoyl)-N-acetylglucosamine ⇌ Acetate + UDP-3-O-(beta-hydroxymyristoyl)-D-glucosamine in the cytosol. UDP-3-O-[(3R)-3-hydroxymyristoyl]-N-acetylglucosamine amidohydrolase (EC 3.5.1.108), encoded by A6744_RS02640.
- UDP-3-O-(beta-hydroxymyristoyl)-D-glucosamine + HMA → UDP-2,3-bis(3-hydroxytetradecanoyl)glucosamine + ACP in the cytosol. (3R)-3-hydroxymyristoyl-[acyl-carrier protein]:UDP-3-O-[(3R)-3-hydroxymyristoyl]-alpha-D-glucosamine N-acetyltransferase (EC 2.3.1.191), encoded by A6744_RS16745.
- UDP-2,3-bis(3-hydroxytetradecanoyl)glucosamine + Lipid X ⇌ UDP + Lipid A disaccharide in the cytosol. UDP-2,3-bis(3-hydroxytetradecanoyl)glucosamine:2,3-bis-(3-hydroxytetradecanoyl)-alpha-D-glucosaminyl-1-phosphate 2,3-bis(3-hydroxytetradecanoyl)-glucosaminyltransferase (EC 2.4.1.182), encoded by A6744_RS16730.
- ATP + Lipid A disaccharide ⇌ ADP + H+ + Lipid IV(A) in the cytosol. ATP:2,3,2',3'-tetrakis(3-hydroxytetradecanoyl)-D-glucosaminyl-beta-D-1,6-glucosaminyl-alpha-phosphate 4-O'-phosphotransferase (EC 2.7.1.130), encoded by A6744_RS17905.
- H2O + UDP-2,3-bis(3-hydroxytetradecanoyl)glucosamine → 2 H+ + UMP + Lipid X in the cytosol. UDP-2,3-bis[(3R)-3-hydroxymyristoyl]-alpha-D-glucosamine 2,3-bis[(3R)-3-hydroxymyristoyl]-beta-D-glucosaminyl 1-phosphate phosphohydrolase (EC 3.6.1.54), encoded by A6744_RS00305.
- Sedoheptulose7-phosphate → D-Glycero-D-manno-heptose7-phosphate in the cytosol. D-glycero-beta-D-manno-heptose-7-phosphate aldose-ketose-isomerase (EC 5.3.1.28), no gene assigned.
- ATP + D-Glycero-D-manno-heptose7-phosphate → ADP + H+ + D-Glycero-D-manno-heptose1-7-bisphosphate in the cytosol. ATP:D-glycero-beta-D-manno-heptose 7-phosphate 1-phosphotransferase (EC 2.7.1.167), no gene assigned.
- H2O + D-Glycero-D-manno-heptose1-7-bisphosphate → Phosphate + D-Glycero-D-manno-heptose1-phosphate in the cytosol. D-glycero-beta-D-manno-heptose 1,7-bisphosphate 7-phosphohydrolase (EC 3.1.3.82), no gene assigned.
- ATP + D-Glycero-D-manno-heptose1-phosphate → PPi + ADP-D-glycero-D-manno-heptose in the cytosol. ATP:D-glycero-beta-D-manno-heptose 1-phosphate adenylyltransferase (EC 2.7.7.70), no gene assigned.
- ADP-D-glycero-D-manno-heptose ⇌ ADP-L-glycero-D-manno-heptose in the cytosol. ADP-D-glycero-D-manno-heptose 6-epimerase (EC 5.1.3.20), encoded by A6744_RS18870.

Genes: A6744_RS17905, A6744_RS02455, A6744_RS04230, A6744_RS16730, A6744_RS16745, A6744_RS02640, A6744_RS17910, A6744_RS06880, A6744_RS06875, A6744_RS16735, A6744_RS00305, A6744_RS18870